AGORA2 Escherichia coli O26 H11 str CFSAN001629, a genome-scale metabolic model of Escherichia coli O26 H11 str CFSAN001629: subsystems with one or two reactions

Carbon fixation pathways in prokaryotes
1. 3-Hydroxypropionyl-CoA hydro-lyase (3HPCOAHL)
   3-hydroxypropanoyl-CoA(4-) <=> H2O + acryloyl-CoA(4-)  (cytosol)
   Genes: CFSAN001629_RS26395 or CFSAN001629_RS06115

Benzoate degradation
1. 3-oxoadipyl-CoA thiolase (3OXCOAT), EC 2.3.1.174
   CoA + 3-Oxoadipyl-CoA => Acetyl-CoA + Succinyl-CoA  (cytosol)

Aminobenzoate degradation
1. 4-Nitrophenyl phosphate phosphohydrolase (4NTPPH2), EC 3.1.3.1, 3.1.3.2, 3.1.3.41
   4-nitrophenyl phosphate(2-) + H2O => H+ + phosphate + 4-Hydroxynitrobenzene, p-Nitrophenol  (cytosol)
   Genes: CFSAN001629_RS21390
2. Acylamide aminohydrolase (BZAMAH), EC 3.5.1.4
   Benzamide + H2O => benzoate + Ammonium  (cytosol)
   Genes: CFSAN001629_RS06320

Beta-alanine metabolism
1. Aminobutyraldehyde Dehydrogenase (ABUTD), EC 1.2.1.-, 1.2.1.19, 1.2.1.3
   4-Aminobutanal + H2O + NAD+ => 4-Aminobutanoate + 2 H+ + NADH  (cytosol)
   Genes: CFSAN001629_RS17275
2. Aspartate 1-Decarboxylase (ASP1DC), EC 4.1.1.11, 4.1.1.15
   L-aspartate + H+ => beta-alanine + CO2  (cytosol)
   Genes: 1232150.3.328.peg

Transport, extracellular
1. Benzamide diffusion extracellular to periplasm (BZAMtex)
   Benzamide [extracellular space] <=> Benzamide [periplasm]

Biosynthesis of siderophore group nonribosomal peptides
1. isochorismatase (ICHORT), EC 3.3.2.1
   H2O + Isochorismate => 2,3-Dihydro-2,3-dihydroxybenzoate + Pyruvate  (cytosol)
   Genes: CFSAN001629_RS13660
2. 2,3-dihydro-2,3-dihydroxybenzoate dehydrogenase (DHBD), EC 1.3.1.28
   2,3-Dihydro-2,3-dihydroxybenzoate + NAD+ <=> 2,3-Dihydroxybenzoate + H+ + NADH  (cytosol)
   Genes: CFSAN001629_RS13665

Nucleotide sugar metabolism
1. Glucose-1-Phosphate Thymidylyltransferase (G1PTT), EC 2.7.7.24
   dTTP + D-Glucose 1-phosphate + H+ => dTDP-glucose(2-) + Diphosphate  (cytosol)
   Genes: CFSAN001629_RS07580 or CFSAN001629_RS26685 or CFSAN001629_RS05210
2. DTDPglucose 4, 6-Dehydratase (TDPGDH), EC 4.2.1.46
   dTDP-glucose(2-) => dTDP-4-dehydro-6-deoxy-alpha-D-glucose(2-) + H2O  (cytosol)
   Genes: CFSAN001629_RS07590 or CFSAN001629_RS26690

Heparan sulfate degradation
1. B-galactosidase (Lactulose) (GALASE_LACTL)
   H2O + Lactulose => D-Fructose + D-Galactose  (cytosol)
   Genes: 1232150.3.4563_12.peg

tRNA Charging
1. glutamyl-tRNA reductase (GLUTRR), EC 1.2.1.70
   L-Glutamyl-tRNA(Glu) + H+ + NADPH => L-Glutamate 1-semialdehyde + NADP+ + tRNA (Glu)  (cytosol)
   Genes: CFSAN001629_RS17390
2. Glutamyl-tRNA synthetase (GLUTRS), EC 6.1.1.17
   ATP + L-glutamate + tRNA (Glu) => AMP + L-Glutamyl-tRNA(Glu) + Diphosphate  (cytosol)
   Genes: CFSAN001629_RS01040

Miscellaneous
1. Carboxylic Acid Dissociation (H2CO3D), EC 4.2.1.1
   CO2 + H2O <=> H+ + Bicarbonate  (cytosol)
   Genes: CFSAN001629_RS25240 or CFSAN001629_RS05305

Squalene and cholesterol synthesis
1. Isopentenyl-Diphosphate D-Isomerase (IPDDI), EC 5.3.3.2
   Isopentenyl diphosphate <=> Dimethylallyl diphosphate  (cytosol)
   Genes: CFSAN001629_RS20115

Oxidative phosphorylation
1. Inorganic Diphosphatase (PPA), EC 3.6.1.1
   H2O + Diphosphate => H+ + 2 phosphate  (cytosol)
   Genes: CFSAN001629_RS12605

Lipoate metabolism
1. RE1944 (RE1944C), EC 2.3.1.65
   ATP + Lipoate <=> lipoyl-AMP(1-) + Diphosphate  (cytosol)
   Genes: CFSAN001629_RS32510 or CFSAN001629_RS32515

Selenoamino acid metabolism
1. Selenophosphate Synthase (SELNPS), EC 2.7.9.3
   ATP + H2O + Selenide => AMP + phosphate + Selenophosphate  (cytosol)
   Genes: CFSAN001629_RS09535